A KEGG organism pathway
Organism: Vibrio anguillarum 775 (Prokaryotes > Bacteria > other Gammaproteobacteria > Vibrio)
The steps and any description are KEGG's general ones. This genome's genes are matched to them by orthology.

[Genes]
* VAA_03620: Peptidyl-prolyl cis-trans isomerase [K03767; EC 5.2.1.8]

This pathway is Viral life cycle - HIV-1 - Vibrio anguillarum 775.
KEGG pathway van03250
Class: Genetic Information Processing > Information processing in viruses
